One subsystem of Path2Models BMID000000142255, a genome-scale metabolic model of Helicobacter pylori (strain Cuz20): 2 reactions and 2 genes.
The model assigns no subsystems; reactions are grouped by the KEGG pathway of their KEGG reaction, so a group may be only a fragment of its pathway. Arrows are two-way because the pipeline did not curate directions.

reaction | equation | compartment | EC | gene rule | PMID
D-Ribulose-5-phosphate 3-epimerase | D-xylulose 5-phosphate(2-) ⇌ D-ribulose 5-phosphate(2-) | intracellular | 5.1.3.1 | HPCU_07820 | -
UTP:alpha-D-glucose-1-phosphate uridylyltransferase | H(+) + diphosphate(3-) + UDP-D-glucose(2-) ⇌ H(+) + UTP (3-) + alpha-D-glucose 1-phosphate(2-) | intracellular | 2.7.7.9 | HPCU_03510 | -

Genes: HPCU_07820, HPCU_03510

Subsystem: Pentose and glucuronate interconversions